output_pathwaytools_HS (PaulineGHG/aucomana): dipicolinate biosynthesis
Organism: an organism or community that the file does not name
3 reactions and 5 genes.

reaction | equation | compartment | EC | gene rule | PMID
aspartate-semialdehyde dehydrogenase | NADP+ + L-aspartate 4-semialdehyde + phosphate <-> L-aspartyl-4-phosphate + NADPH + H+ | cytosol | - | EcHS_A3633 | -
aspartokinase/homoserine dehydrogenase I | L-aspartate + ATP -> L-aspartyl-4-phosphate + ADP | cytosol | - | (EcHS_A4174) or (EcHS_A4263) or (EcHS_A0003) | -
dihydrodipicolinate synthase | pyruvate + L-aspartate 4-semialdehyde -> (2S,4S)-4-hydroxy-2,3,4,5-tetrahydrodipicolinate + H2O + H+ | cytosol | - | EcHS_A2610 | -

Genes: EcHS_A3633, EcHS_A4174, EcHS_A4263, EcHS_A0003, EcHS_A2610